One subsystem of Diaphorobacter-nitroreducens (paromita98/RECONSTRUCTION-OF-GENOME-SCALE-METABOLIC-MODEL), a genome-scale metabolic model of Diaphorobacter nitroreducens: 3 reactions.

- HCN + Cysteine <=> H+ + H2S + L-3-Cyanoalanine in the cytosol. Cysteine hydrogen-sulfide-lyase (adding HCN) (EC 4.4.1.9), no gene assigned.
- L-Cysteine + HCN => H+ + H2S + L-3-Cyanoalanine in the cytosol. L-cysteine hydrogen-sulfide-lyase (adding HCN) (EC 4.4.1.9), no gene assigned.
- HCN + D-Cysteine => H+ + H2S + L-3-Cyanoalanine in the cytosol. Cysteine hydrogen-sulfide-lyase (adding HCN) (EC 4.4.1.9), no gene assigned.

Subsystem: cyanide degradation